Alanine, aspartate and glutamate metabolism - Lactobacillus helveticus R0052
KEGG pathway lhr00250
Organism: Lactobacillus helveticus R0052 (Prokaryotes > Bacteria > Bacilli > Lactobacillus)
Genes are placed on KEGG's reference pathway by orthology. The organism may not use every step.
Class: Metabolism > Amino acid metabolism

Reactions:
- Succinate semialdehyde => Succinate. Succinate semialdehyde + NAD+ + H2O <=> Succinate + NADH + H+ (R00713, EC 1.2.1.16). Catalysed by succinate-semialdehyde dehydrogenase / glutarate-semialdehyde dehydrogenase: R0052_09525.
- Succinate semialdehyde => Succinate. Succinate semialdehyde + NADP+ + H2O <=> Succinate + NADPH + H+ (R00714, EC 1.2.1.16, 1.2.1.79). Catalysed by succinate-semialdehyde dehydrogenase / glutarate-semialdehyde dehydrogenase: R0052_09525.
- L-Glutamate => L-Glutamine. ATP + L-Glutamate + Ammonia <=> ADP + Orthophosphate + L-Glutamine (R00253, EC 6.3.1.2). Catalysed by glutamine synthetase: R0052_03675.
- L-Glutamine => Ammonia + L-Glutamate. L-Glutamine + H2O <=> L-Glutamate + Ammonia (R00256, EC 3.5.1.2, 6.3.5.5). Catalysed by carbamoyl-phosphate synthase large subunit: carB (R0052_04280); carbamoyl-phosphate synthase small subunit: R0052_05275, R0052_04275; phosphoribosylformylglycinamidine synthase subunit PurQ / glutaminase: R0052_03260.
- L-Glutamine => Carbamoyl phosphate. 2 ATP + L-Glutamine + HCO3- + H2O <=> 2 ADP + Orthophosphate + L-Glutamate + Carbamoyl phosphate (R00575, EC 6.3.5.5). Catalysed by carbamoyl-phosphate synthase large subunit: carB; carbamoyl-phosphate synthase small subunit: R0052_05275, R0052_04275.
- L-Glutamine => D-Glucosamine 6-phosphate. L-Glutamine + D-Fructose 6-phosphate <=> L-Glutamate + D-Glucosamine 6-phosphate (R00768, EC 2.6.1.16). Catalysed by glutamine---fructose-6-phosphate transaminase (isomerizing): R0052_09440.
- L-Glutamine => 5-Phosphoribosylamine. 5-Phosphoribosylamine + Diphosphate + L-Glutamate <=> L-Glutamine + 5-Phospho-alpha-D-ribose 1-diphosphate + H2O (R01072, EC 2.4.2.14). Catalysed by amidophosphoribosyltransferase: R0052_03270.
- L-Aspartate => L-Asparagine. ATP + L-Aspartate + Ammonia <=> AMP + Diphosphate + L-Asparagine (R00483, EC 6.3.1.1). Catalysed by aspartate--ammonia ligase: R0052_11440.
- L-Asparagine => L-Aspartate. L-Asparagine + H2O <=> L-Aspartate + Ammonia (R00485, EC 3.5.1.1). Catalysed by L-asparaginase: R0052_09730.
- L-Aspartate <=> D-Aspartate (R00491, EC 5.1.1.13). Catalysed by aspartate racemase: R0052_10590.
- L-Aspartate <=> L-Asparagine. ATP + L-Aspartate + L-Glutamine + H2O <=> AMP + Diphosphate + L-Asparagine + L-Glutamate (R00578, EC 6.3.5.4). Catalysed by asparagine synthase (glutamine-hydrolysing): R0052_00890.
- L-Aspartate => N6-(1,2-Dicarboxyethyl)-AMP. GTP + IMP + L-Aspartate <=> GDP + Orthophosphate + N6-(1,2-Dicarboxyethyl)-AMP (R01135, EC 6.3.4.4). Catalysed by adenylosuccinate synthase: R0052_11425.
- N6-(1,2-Dicarboxyethyl)-AMP => Fumarate. N6-(1,2-Dicarboxyethyl)-AMP <=> Fumarate + AMP (R01083, EC 4.3.2.2). Catalysed by adenylosuccinate lyase: R0052_11420.
- L-Aspartate => N-Carbamoyl-L-aspartate. Carbamoyl phosphate + L-Aspartate <=> Orthophosphate + N-Carbamoyl-L-aspartate (R01397, EC 2.1.3.2). Catalysed by aspartate carbamoyltransferase catalytic subunit: pyrB (R0052_04265).
